SRR9220398.asm1 (Gibbons-Lab/2021_microbiome_course_data): genome-scale metabolic model of an organism or community that the file does not name
File SRR9220398.asm1.xml.gz in the GitHub repository Gibbons-Lab/2021_microbiome_course_data.
Description: This model was built with CarveMe version 1.5.1

The model has 2415 reactions, 1424 metabolites and 858 genes. Metabolites by compartment: cytosol 928, extracellular space 271, periplasm 225.
The model file names no subsystems; reactions are grouped by the subsystem or pathway that their identifiers have in BiGG, VMH, KEGG or MetaCyc, so a group may be only a fragment of its pathway.

Subsystems (reactions, genes):
- Exchange and demand reactions: 268, 0
- Transport: 211, 210
- Transport, Inner Membrane: 207, 141
- Alternate Carbon Metabolism: 116, 106
- Cofactor and Prosthetic Group Biosynthesis: 105, 91
- Nucleotide Salvage Pathway: 103, 59
- Glycerophospholipid metabolism: 98, 19
- Transport, Outer Membrane Porin: 76, 2
- Transport, extracellular: 53, 54
- Inorganic Ion Transport and Metabolism: 53, 66
- Amino Acid Metabolism: 51, 25
- Nucleotide Metabolism: 50, 21
- Reactions with no subsystem: 46, 33
- Cell Envelope Biosynthesis: 40, 30
- Arginine and proline metabolism: 34, 26
- Purine and Pyrimidine Biosynthesis: 29, 35
- Murein Recycling: 28, 16
- Glycolysis / Gluconeogenesis: 26, 48
- Methionine Metabolism: 25, 22
- Tyrosine, Tryptophan, and Phenylalanine Metabolism: 24, 32
- Oxidative Phosphorylation: 24, 28
- Cofactor and Prosthetic Group Metabolism: 23, 24
- Pyruvate metabolism: 23, 29
- Transport, Outer Membrane: 22, 0
- PHAs Metabolism: 22, 1
- Valine, leucine, and isoleucine metabolism: 22, 9
- Amino acids and related molecules: 18, 13
- Carbohydrates and related molecules: 18, 13
- Cysteine Metabolism: 17, 18
- Membrane Lipid Metabolism: 16, 13
- Purine metabolism: 15, 11
- Threonine and Lysine Metabolism: 15, 22
- Butanoate metabolism: 14, 15
- Pentose phosphate pathway: 14, 18
- Carbohydrate Metabolism: 13, 13
- Murein Biosynthesis: 13, 8
- Folate Metabolism: 13, 12
- Fatty Acid Metabolism: 13, 4
- Lipid Metabolism: 12, 8
- ATP-driven transport: 12, 20
- Citric Acid Cycle: 11, 9
- Glycine and Serine Metabolism: 11, 14
- Valine, leucine and isoleucine degradation: 10, 8
- Nucleotides and nucleic acids: 10, 7
- Histidine metabolism: 10, 5
- Xenobiotic tolerance: 10, 3
- Transport of unknown mechanism: 9, 1
- Alanine and Aspartate Metabolism: 9, 16
- Nitrogen metabolism: 9, 8
- Pyrimidine metabolism: 9, 6
- Fructose and mannose metabolism: 8, 11
- Secondary transporters: 8, 7
- Iron uptake and metabolism: 8, 4
- Glutamate metabolism: 8, 15
- Metabolite Repair: 8, 1
- Alternate Carbon, Levulinate Metabolism: 7, 1
- Starch and sucrose metabolism: 7, 9
- Methylglyoxal Metabolism: 7, 13
- Lysine metabolism: 7, 4
- Sterol Biosynthesis: 7, 4
- Central Metabolism: 6, 3
- Transport, ABC system: 6, 9
- Vitamins and Cofactor Biosynthesis: 6, 4
- Nucleotides: 6, 4
- Glycine, serine and threonine metabolism: 6, 9
- Alternate Carbon and Nitrogen source, Amines and Polyamines Metabolism: 6, 2
- Galactose metabolism: 6, 6
- Folate biosynthesis: 6, 1
- Cell Wall/Membrane/Envelope Metabolism: 6, 6
- Aromatic Compounds Degradation, B Ketoadipate pathway: 5, 1
- Energy Production and Conversion: 5, 6
- Redox Metabolism: 5, 6
- Phenylalanine, tyrosine and tryptophan biosynthesis: 5, 4
- Pyrimidine catabolism: 5, 2
- PEP-dependent transporter: 5, 17
- Glyoxylate and dicarboxylate metabolism: 5, 10
- Fatty acid activation: 5, 2
- Selenoamino acid metabolism: 4, 3
- Propanoate metabolism: 4, 2
- Aromatic Compound degradation: 4, 2
- Transport, solvent extrusion: 4, 2
- Membrane bioenergetics: 4, 6
- Polyprenyl Metabolism: 4, 3
- Fatty acid synthesis: 4, 9
- Mannan Metabolism: 4, 1
- Terpenoid backbone biosynthesis: 4, 3
- Xylan Metabolism: 4, 1
- Glyoxylate Metabolism: 4, 5
- Anaplerotic Reactions: 4, 5
- Ubiquinone and other terpenoid-quinone biosynthesis: 3, 1
- Purine metabolism (De novo): 3, 4
- Glycerolipid metabolism: 3, 6
- Other Amino Acid Metabolism: 3, 3
- Nicotinate and nicotinamide metabolism: 3, 3
- Lysine biosynthesis: 3, 6
- One carbon pool by folate: 3, 2
- Phosphate and sulfur: 3, 0
- TCA cycle: 3, 7
- Inositol phosphate metabolism: 3, 2
- NAD Metabolism: 3, 4
- Benzoate degradation: 2, 3
- Riboflavin metabolism: 2, 4
- Arabinogalactan biosynthesis: 2, 1
- Stickland Reaction: 2, 3
- Tryptophan metabolism: 2, 5
- Lysine degradation: 2, 0
- ROS Detoxification: 2, 2
- Energy Metabolism: 2, 2
- Cholesterol metabolism: 2, 4
- Putative Transporters: 2, 1
- Glucan Metabolism: 2, 1
- Glutathione metabolism: 2, 1
- Lipids: 2, 7
- Mannitol Metabolism: 2, 0
- Biomass and maintenance functions: 2, 3
- Gluconeogenesis: 2, 2
- Thiamine metabolism: 2, 2
- Aminosugar metabolism: 2, 4
- 1 2 Propanediol Catabolism: 1, 0
- Urea cycle and metabolism of amino groups: 1, 0
- PHB byosynthesis: 1, 1
- Aminosugars metabolism: 1, 1
- Amino acid metabolism: Valine, Leucine and Isoleucine biosynthesis: 1, 2
- Alternate Carbon, Butanediol Metabolism: 1, 2
- Pyruvate Met: 1, 1
- Vitamins & Cofactor Biosynthesis: 1, 0
- Coenzymes and prosthetic groups: 1, 1
- Amino acid metabolism: Cysteine and Methionine metabolism: 1, 1
- IMP Biosynthesis: 1, 2
- Cofactor and Prosthetic Group Biosynthesis, Pantothenate and CoA Biosynthesis: 1, 1
- Sulfur metabolism: 1, 1
- Pentose and glucuronate interconversions: 1, 2
- ARG transport: 1, 1
- Alternate Carbon and Nitrogen source, Ectoine Metabolism: 1, 1
- Cell Envelope Biosynthesis, Cellulose Metabolism: 1, 1
- Alternate Carbon and Nitrogen source, D Amino acids Metabolism: 1, 0
- Pyrimidine Biosynthesis: 1, 1
- Alternate Carbon, Ascorbate and Aldarate Metabolism: 1, 1
- Methionine Salvage: 1, 0
- Fatty Acid Degradation: 1, 2
- Photosynthesis: 1, 1
- Vitamin B12 and protoheme metabolism: 1, 0
- Teichoic acid biosynthesis: 1, 1
- Sulfite metabolism: 1, 0
- ICIT transport: 1, 1
- Fatty acid elongation: 1, 8
- L-alpha-aminoadipic acid (L-AAA) biosynthesis: 1, 0
- Laminarine Metabolism: 1, 1
- Membrane Metabolism: 1, 1
- Cofactor and Prosthetic Group Biosynthesis, Terpenoid backbone biosynthesis: 1, 1
- Alanine, aspartate and glutamate metabolism: 1, 0
- Respiratory chain: 1, 1
- Other: 1, 0
- ORN transport: 1, 1
- Phenylalanine metabolism: 1, 0
- Aromatic Compounds Degradation, Homogentisate pathway: 1, 0
- Pantothenate and CoA biosynthesis: 1, 0
- CoA Biosynthesis: 1, 1
- Aromatic Compounds Degradation, Phenylacetyl CoA Catabolom: 1, 1
- Translation: 1, 2
- Vitamin B6 metabolism: 1, 1
- Raffinose Metabolism: 1, 2
- Alternate Carbon source: 1, 1
- Oxidoreduction of electron transfer metabolites: 1, 2
- Amino sugar and nucleotide sugar metabolism: 1, 1
- Peptidoglycan Metabolism: 1, 1
- Channel-type facilitator: 1, 4

Biomass reaction Biomass reaction: 0.000223 10-Formyltetrahydrofolate + 0.513689 L-Alanine + 0.000223 S-Adenosyl-L-methionine + 0.295792 L-Arginine + 0.241055 L-Asparagine + 0.241055 L-Aspartate + 54.1248 ATP + 0.005205 Calcium + 0.005205 Chloride + 0.000576 Coenzyme A + 0.0001 Co2+ + 0.133508 CTP + 0.000709 Copper + 0.09158 L-Cysteine + 0.026166 DATP + 0.027017 DCTP + 0.027017 DGTP + 0.026166 DTTP + 0.000223 Flavin adenine dinucleotide oxidized + 0.006715 Fe2+ + 0.007808 Iron (Fe3+) + 0.26316 L-Glutamine + 0.26316 L-Glutamate + 0.612638 Glycine + 0.215096 GTP + 48.6015 H2O + 0.094738 L-Histidine + 0.290529 L-Isoleucine + 0.195193 Potassium + 0.450531 L-Leucine + 0.343161 L-Lysine + 0.153686 L-Methionine + 0.008675 Magnesium + 0.000223 5,10-Methylenetetrahydrofolate + 0.000691 Manganese + 0.0001 Menaquinol 8 + 0.001831 Nicotinamide adenine dinucleotide + 0.000447 Nicotinamide adenine dinucleotide phosphate + 0.185265 L-Phenylalanine + 0.221055 L-Proline + 0.000223 Pyridoxal 5'-phosphate + 0.000223 Riboflavin C17H20N4O6 + 0.215792 L-Serine + 0.004338 Sulfate + 0.000223 5,6,7,8-Tetrahydrofolate + 0.000223 Thiamine diphosphate + 0.253687 L-Threonine + 0.056843 L-Tryptophan + 0.137896 L-Tyrosine + 0.1 Undecaprenyl-diphospho-N-acetylmuramoyl-(N-acetylglucosamine)-L-ala-D-glu-meso-2,6-diaminopimeloyl-D-ala-D-ala + 0.144104 UTP + 0.423162 L-Valine + 0.000341 Zinc => 53.95 ADP + 53.95 H+ + 53.9457 Phosphate + 0.773903 Diphosphate